A KEGG organism pathway
Organism: Paraburkholderia sp. SOS3 (Prokaryotes > Bacteria > Betaproteobacteria > Paraburkholderia)
The steps and any description are KEGG's general ones. This genome's genes are matched to them by orthology.
Only part of this genome's gene assignments is listed here. (part 3 of 3)

Further reactions:
- Butanoyl-CoA <=> Crotonoyl-CoA. Butanoyl-CoA + FAD <=> FADH2 + Crotonoyl-CoA (R01175, EC 1.3.8.1). Catalysed by butyryl-CoA dehydrogenase: BTO02_02000.
- myo-Inositol <=> 2,4,6/3,5-Pentahydroxycyclohexanone. myo-Inositol + NAD+ <=> 2,4,6/3,5-Pentahydroxycyclohexanone + NADH + H+ (R01183, EC 1.1.1.18). Catalysed by myo-inositol 2-dehydrogenase / D-chiro-inositol 1-dehydrogenase: BTO02_14715, BTO02_14720.
- 2,4,6/3,5-Pentahydroxycyclohexanone <=> 3D-3,5/4-Trihydroxycyclohexane-1,2-dione. 2,4,6/3,5-Pentahydroxycyclohexanone <=> 3D-3,5/4-Trihydroxycyclohexane-1,2-dione + H2O (R02782, EC 4.2.1.44). Catalysed by inosose dehydratase: BTO02_14755.
- 3D-3,5/4-Trihydroxycyclohexane-1,2-dione <=> 5-Deoxy-D-glucuronate. 3D-3,5/4-Trihydroxycyclohexane-1,2-dione + H2O <=> 5-Deoxy-D-glucuronate (R08603, EC 3.7.1.22). Catalysed by 3D-(3,5/4)-trihydroxycyclohexane-1,2-dione acylhydrolase (decyclizing): BTO02_14750.
- 5-Deoxy-D-glucuronate <=> 2-Deoxy-5-keto-D-gluconic acid (R08503, EC 5.3.1.30). Catalysed by 5-deoxy-glucuronate isomerase: BTO02_14760.
- 2-Deoxy-5-keto-D-gluconic acid <=> 2-Deoxy-5-keto-D-gluconic acid 6-phosphate. 2-Deoxy-5-keto-D-gluconic acid + ATP <=> 2-Deoxy-5-keto-D-gluconic acid 6-phosphate + ADP (R05661, EC 2.7.1.92). Catalysed by 5-dehydro-2-deoxygluconokinase: BTO02_14745.
- Benzoyl phosphate <=> Benzoate. Benzoyl phosphate + H2O <=> Benzoate + Orthophosphate (R01421, EC 3.6.1.7). Catalysed by acylphosphatase: BTO02_22320.
- Cholesterol <=> Cholest-4-en-3-one. Cholesterol + Oxygen <=> Cholest-4-en-3-one + Hydrogen peroxide (R01459, EC 1.1.3.6). Catalysed by cholesterol oxidase: BTO02_27850.
- Pyridoxine <=> Pyridoxal. Pyridoxine + NADP+ <=> Pyridoxal + NADPH + H+ (R01708, EC 1.1.1.65). Catalysed by pyridoxine 4-dehydrogenase: BTO02_05670.
- Pyridoxamine <=> Pyridoxal. Pyridoxamine + H2O + Oxygen <=> Pyridoxal + Ammonia + Hydrogen peroxide (R01710, EC 1.4.3.5). Catalysed by pyridoxamine 5'-phosphate oxidase: BTO02_03780.
- Pyridoxine <=> Pyridoxal. Pyridoxine + Oxygen <=> Pyridoxal + Hydrogen peroxide (R01711, EC 1.4.3.5). Catalysed by pyridoxamine 5'-phosphate oxidase: BTO02_03780.
- L-Homoserine <=> O-Phospho-L-homoserine. ATP + L-Homoserine <=> ADP + O-Phospho-L-homoserine (R01771, EC 2.7.1.39). Catalysed by homoserine kinase type II: BTO02_20295.
- O-Phospho-L-homoserine <=> L-Threonine. O-Phospho-L-homoserine + H2O <=> L-Threonine + Orthophosphate (R01466, EC 4.2.3.1). Catalysed by threonine synthase: BTO02_12700.
- L-Threonine <=> Glycine. L-Threonine <=> Glycine + Acetaldehyde (R00751, EC 4.1.2.48). Catalysed by threonine aldolase: BTO02_14785, BTO02_32730.
- L-Homoserine <=> L-Aspartate 4-semialdehyde. L-Homoserine + NAD+ <=> L-Aspartate 4-semialdehyde + NADH + H+ (R01773, EC 1.1.1.3). Catalysed by homoserine dehydrogenase: BTO02_12705.
- L-Homoserine <=> L-Aspartate 4-semialdehyde. L-Homoserine + NADP+ <=> L-Aspartate 4-semialdehyde + NADPH + H+ (R01775, EC 1.1.1.3). Catalysed by homoserine dehydrogenase: BTO02_12705.
- L-Homoserine <=> O-Succinyl-L-homoserine. Succinyl-CoA + L-Homoserine <=> CoA + O-Succinyl-L-homoserine (R01777, EC 2.3.1.46). Catalysed by homoserine O-acetyltransferase/O-succinyltransferase: BTO02_01290, BTO02_05100, BTO02_08530, BTO02_22260, BTO02_24825, BTO02_31870.
- (S)-Lactaldehyde <=> (S)-Lactate. (S)-Lactaldehyde + NAD+ + H2O <=> (S)-Lactate + NADH + H+ (R01446, EC 1.2.1.22). Catalysed by lactaldehyde dehydrogenase / glycolaldehyde dehydrogenase: BTO02_06665.
- L-Rhamnofuranose <=> L-Rhamnono-1,4-lactone. L-Rhamnofuranose + NAD+ <=> L-Rhamnono-1,4-lactone + NADH + H+ (R03942, EC 1.1.1.173). Catalysed by L-rhamnose 1-dehydrogenase: BTO02_31830.
- L-Rhamnonate <=> 2-Dehydro-3-deoxy-L-rhamnonate. L-Rhamnonate <=> 2-Dehydro-3-deoxy-L-rhamnonate + H2O (R03774, EC 4.2.1.90). Catalysed by L-rhamnonate dehydratase: BTO02_31835.
- 2-Dehydro-3-deoxy-L-rhamnonate <=> 2,4-Diketo-3-deoxy-L-fuconate. 2-Dehydro-3-deoxy-L-rhamnonate + NAD+ <=> 2,4-Diketo-3-deoxy-L-fuconate + NADH + H+ (R11339, EC 1.1.1.401). Catalysed by 2-dehydro-3-deoxy-L-rhamnonate dehydrogenase (NAD+): BTO02_31840.
- 2,4-Diketo-3-deoxy-L-fuconate <=> (S)-Lactate. 2,4-Diketo-3-deoxy-L-fuconate + H2O <=> (S)-Lactate + Pyruvate (R10691, EC 3.7.1.26). Catalysed by 2,4-didehydro-3-deoxy-L-rhamnonate hydrolase: BTO02_05980, BTO02_20885.
- epsilon-Caprolactone <=> 6-Hydroxyhexanoic acid. epsilon-Caprolactone + H2O <=> 6-Hydroxyhexanoic acid (R03751, EC 3.1.1.17). Catalysed by gluconolactonase: BTO02_11770, BTO02_23145, BTO02_25620, BTO02_32660.
- N-Succinyl-LL-2,6-diaminoheptanedioate <=> LL-2,6-Diaminoheptanedioate. N-Succinyl-LL-2,6-diaminoheptanedioate + H2O <=> Succinate + LL-2,6-Diaminoheptanedioate (R02734, EC 3.5.1.18). Catalysed by succinyl-diaminopimelate desuccinylase: BTO02_09725, BTO02_12355.
- LL-2,6-Diaminoheptanedioate <=> meso-2,6-Diaminoheptanedioate (R02735, EC 5.1.1.7). Catalysed by diaminopimelate epimerase: BTO02_01370.
- meso-2,6-Diaminoheptanedioate <=> L-Lysine. meso-2,6-Diaminoheptanedioate <=> L-Lysine + CO2 (R00451, EC 4.1.1.20). Catalysed by diaminopimelate decarboxylase: BTO02_18955.
- L-Fuculose 1-phosphate <=> (S)-Lactaldehyde + Glycerone phosphate. L-Fuculose 1-phosphate <=> Glycerone phosphate + (S)-Lactaldehyde (R02262, EC 4.1.2.17). Catalysed by L-fuculose-phosphate aldolase: BTO02_07775, BTO02_13915, BTO02_29710.
- 2-Carboxy-2,5-dihydro-5-oxofuran-2-acetate <=> 3-Carboxy-cis,cis-muconate (R03307, EC 5.5.1.2). Catalysed by 3-carboxy-cis,cis-muconate cycloisomerase: BTO02_19480.
- 2-Carboxy-2,5-dihydro-5-oxofuran-2-acetate <=> 2-Oxo-2,3-dihydrofuran-5-acetate. 2-Carboxy-2,5-dihydro-5-oxofuran-2-acetate <=> 2-Oxo-2,3-dihydrofuran-5-acetate + CO2 (R03470, EC 4.1.1.44). Catalysed by 4-carboxymuconolactone decarboxylase: BTO02_12635, BTO02_17305, BTO02_25455, BTO02_31895.
- D-Allose 6-phosphate <=> D-Allulose 6-phosphate (R09030, EC 5.3.1.6). Catalysed by ribose 5-phosphate isomerase B: BTO02_32585.
- 3-Hydroxy-3-(4-methylpent-3-en-1-yl)glutaryl-CoA <=> 7-Methyl-3-oxo-6-octenoyl-CoA. 3-Hydroxy-3-(4-methylpent-3-en-1-yl)glutaryl-CoA <=> 7-Methyl-3-oxo-6-octenoyl-CoA + Acetate (R08090, EC 4.1.3.4). Catalysed by hydroxymethylglutaryl-CoA lyase: BTO02_01950, BTO02_05815, BTO02_21160.
- 7-Methyl-3-oxo-6-octenoyl-CoA <=> 5-Methylhex-4-enoyl-CoA + Acetyl-CoA. 7-Methyl-3-oxo-6-octenoyl-CoA + CoA <=> 5-Methylhex-4-enoyl-CoA + Acetyl-CoA (R08091, EC 2.3.1.16). Catalysed by acetyl-CoA acyltransferase: BTO02_03040.
- (2E)-5-Methylhexa-2,4-dienoyl-CoA <=> 3-Hydroxy-5-methylhex-4-enoyl-CoA. (2E)-5-Methylhexa-2,4-dienoyl-CoA + H2O <=> 3-Hydroxy-5-methylhex-4-enoyl-CoA (R08093, EC 4.2.1.17). Catalysed by enoyl-CoA hydratase: BTO02_18420.
- 5-Methyl-3-oxo-4-hexenoyl-CoA <=> 3-Methylcrotonyl-CoA. 5-Methyl-3-oxo-4-hexenoyl-CoA + CoA <=> 3-Methylcrotonyl-CoA + Acetyl-CoA (R08095, EC 2.3.1.16). Catalysed by acetyl-CoA acyltransferase: BTO02_03040.
- (S)-Mandelate <=> (R)-Mandelate (R03791, EC 5.1.2.2). Catalysed by mandelate racemase: BTO02_32550.
- (S)-4-Hydroxymandelate <=> (R)-4-Hydroxymandelate (R04161, EC 5.1.2.2). Catalysed by mandelate racemase: BTO02_32550.
- 2-Aminoethylphosphonate <=> Phosphonoacetaldehyde. 2-Aminoethylphosphonate + Pyruvate <=> Phosphonoacetaldehyde + L-Alanine (R04152, EC 2.6.1.37). Catalysed by 2-aminoethylphosphonate-pyruvate transaminase: BTO02_27445, BTO02_27700.
- O-Phospho-L-serine <=> 3-Phosphonooxypyruvate. O-Phospho-L-serine + 2-Oxoglutarate <=> 3-Phosphonooxypyruvate + L-Glutamate (R04173, EC 2.6.1.52). Catalysed by phosphoserine aminotransferase: BTO02_03305, BTO02_15710.
- 2,3,4,5-Tetrahydrodipicolinate <=> (2S,4S)-4-Hydroxy-2,3,4,5-tetrahydrodipicolinate. 2,3,4,5-Tetrahydrodipicolinate + NAD+ + H2O <=> (2S,4S)-4-Hydroxy-2,3,4,5-tetrahydrodipicolinate + NADH + H+ (R04198, EC 1.17.1.8). Catalysed by 4-hydroxy-tetrahydrodipicolinate reductase: BTO02_17900.
- 2,3,4,5-Tetrahydrodipicolinate <=> (2S,4S)-4-Hydroxy-2,3,4,5-tetrahydrodipicolinate. 2,3,4,5-Tetrahydrodipicolinate + NADP+ + H2O <=> (2S,4S)-4-Hydroxy-2,3,4,5-tetrahydrodipicolinate + NADPH + H+ (R04199, EC 1.17.1.8). Catalysed by 4-hydroxy-tetrahydrodipicolinate reductase: BTO02_17900.
- Protoanemonin <=> cis-Acetylacrylate. Protoanemonin + H2O <=> cis-Acetylacrylate (R05510, EC 3.1.1.45). Catalysed by carboxymethylenebutenolidase: BTO02_01535, BTO02_20250.
- 2-Pyrone-4,6-dicarboxylate <=> (1E)-4-Oxobut-1-ene-1,2,4-tricarboxylate. 2-Pyrone-4,6-dicarboxylate + H2O <=> (1E)-4-Oxobut-1-ene-1,2,4-tricarboxylate (R04277, EC 3.1.1.57). Catalysed by 2-pyrone-4,6-dicarboxylate lactonase: BTO02_05925, BTO02_23040.
- 2,3,4,5-Tetrahydrodipicolinate <=> N-Succinyl-2-L-amino-6-oxoheptanedioate. Succinyl-CoA + 2,3,4,5-Tetrahydrodipicolinate + H2O <=> CoA + N-Succinyl-2-L-amino-6-oxoheptanedioate (R04365, EC 2.3.1.117). Catalysed by 2,3,4,5-tetrahydropyridine-2,6-dicarboxylate N-succinyltransferase: BTO02_09735, BTO02_29205.
- N-Succinyl-LL-2,6-diaminoheptanedioate <=> N-Succinyl-2-L-amino-6-oxoheptanedioate. N-Succinyl-LL-2,6-diaminoheptanedioate + 2-Oxoglutarate <=> N-Succinyl-2-L-amino-6-oxoheptanedioate + L-Glutamate (R04475, EC 2.6.1.17). Catalysed by acetylornithine/N-succinyldiaminopimelate aminotransferase: BTO02_04195; N-succinyldiaminopimelate aminotransferase: BTO02_09740.
- cis-4-Carboxymethylenebut-2-en-4-olide <=> 2-Maleylacetate. cis-4-Carboxymethylenebut-2-en-4-olide + H2O <=> 2-Maleylacetate (R03893, EC 3.1.1.45). Catalysed by carboxymethylenebutenolidase: BTO02_01535, BTO02_20250.
- 1,2-Dichloroethane <=> 2-Chloroethanol. 1,2-Dichloroethane + H2O <=> 2-Chloroethanol + Hydrochloric acid (R05284, EC 3.8.1.5). Catalysed by haloalkane dehalogenase: BTO02_09990.
- Chloroacetaldehyde <=> Chloroacetic acid. Chloroacetaldehyde + NAD+ + H2O <=> Chloroacetic acid + NADH + H+ (R05286, EC 1.2.1.3). Catalysed by aldehyde dehydrogenase (NAD+): BTO02_05855, BTO02_06860, BTO02_07740, BTO02_07880, BTO02_10215, BTO02_10260, BTO02_10455, BTO02_17310, BTO02_21265, BTO02_27055, BTO02_32265.
- Chloroacetic acid <=> Glycolate. Chloroacetic acid + H2O <=> Glycolate + Hydrochloric acid (R05287, EC 3.8.1.2, 3.8.1.3). Catalysed by 2-haloacid dehalogenase: BTO02_05620, BTO02_10220, BTO02_25815, BTO02_30520; haloacetate dehalogenase: BTO02_01920, BTO02_04335, BTO02_26125.
- trans-1,3-Dichloropropene <=> trans-3-Chloro-2-propene-1-ol. trans-1,3-Dichloropropene + H2O <=> trans-3-Chloro-2-propene-1-ol + Hydrochloric acid (R05367, EC 3.8.1.5). Catalysed by haloalkane dehalogenase: BTO02_09990.
- trans-3-Chloro-2-propene-1-ol <=> trans-3-Chloroallyl aldehyde. trans-3-Chloro-2-propene-1-ol + NAD+ <=> trans-3-Chloroallyl aldehyde + NADH + H+ (R05233, EC 1.1.1.1). Catalysed by S-(hydroxymethyl)glutathione dehydrogenase / alcohol dehydrogenase: BTO02_03615; alcohol dehydrogenase, propanol-preferring: BTO02_06045, BTO02_21470.
- trans-3-Chloroallyl aldehyde <=> trans-3-Chloroacrylic acid. trans-3-Chloroallyl aldehyde + H2O <=> trans-3-Chloroacrylic acid + 2 H+ (R05237, EC 1.2.1.3). Catalysed by aldehyde dehydrogenase (NAD+): BTO02_05855, BTO02_06860, BTO02_07740, BTO02_07880, BTO02_10215, BTO02_10260, BTO02_10455, BTO02_17310, BTO02_21265, BTO02_27055, BTO02_32265.
- cis-1,3-Dichloropropene <=> cis-3-Chloro-2-propene-1-ol. cis-1,3-Dichloropropene + H2O <=> cis-3-Chloro-2-propene-1-ol + Hydrochloric acid (R05368, EC 3.8.1.5). Catalysed by haloalkane dehalogenase: BTO02_09990.
- cis-3-Chloro-2-propene-1-ol <=> cis-3-Chloroallyl aldehyde. cis-3-Chloro-2-propene-1-ol + NAD+ <=> cis-3-Chloroallyl aldehyde + NADH + H+ (R05234, EC 1.1.1.1). Catalysed by S-(hydroxymethyl)glutathione dehydrogenase / alcohol dehydrogenase: BTO02_03615; alcohol dehydrogenase, propanol-preferring: BTO02_06045, BTO02_21470.
- cis-3-Chloroallyl aldehyde <=> cis-3-Chloroacrylic acid. cis-3-Chloroallyl aldehyde + H2O <=> cis-3-Chloroacrylic acid + 2 H+ (R05238, EC 1.2.1.3). Catalysed by aldehyde dehydrogenase (NAD+): BTO02_05855, BTO02_06860, BTO02_07740, BTO02_07880, BTO02_10215, BTO02_10260, BTO02_10455, BTO02_17310, BTO02_21265, BTO02_27055, BTO02_32265.
- 1,3,4,6-Tetrachloro-1,4-cyclohexadiene <=> 2,4,5-Trichloro-2,5-cyclohexadiene-1-ol. 1,3,4,6-Tetrachloro-1,4-cyclohexadiene + H2O <=> 2,4,5-Trichloro-2,5-cyclohexadiene-1-ol + Hydrochloric acid (R05369, EC 3.8.1.5). Catalysed by haloalkane dehalogenase: BTO02_09990.
- 2,4,5-Trichloro-2,5-cyclohexadiene-1-ol <=> 2,5-Dichloro-2,5-cyclohexadiene-1,4-diol. 2,4,5-Trichloro-2,5-cyclohexadiene-1-ol + H2O <=> 2,5-Dichloro-2,5-cyclohexadiene-1,4-diol + Hydrochloric acid (R05370, EC 3.8.1.5). Catalysed by haloalkane dehalogenase: BTO02_09990.
- Benzoylacetyl-CoA <=> Benzoyl-CoA. Benzoylacetyl-CoA + CoA <=> Benzoyl-CoA + Acetyl-CoA (R05506, EC 2.3.1.16). Catalysed by acetyl-CoA acyltransferase: BTO02_03040.
- Phenylpropanoate <=> cis-3-(Carboxy-ethyl)-3,5-cyclo-hexadiene-1,2-diol. Phenylpropanoate + Oxygen + NADH + H+ <=> cis-3-(Carboxy-ethyl)-3,5-cyclo-hexadiene-1,2-diol + NAD+ (R06782, EC 1.14.12.19). Catalysed by 3-phenylpropionate/trans-cinnamate dioxygenase ferredoxin reductase component: BTO02_26020.
- cis-2-Chloro-4-carboxymethylenebut-2-en-1,4-olide <=> 2-Chloromaleylacetate. cis-2-Chloro-4-carboxymethylenebut-2-en-1,4-olide + H2O <=> 2-Chloromaleylacetate (R05511, EC 3.1.1.45). Catalysed by carboxymethylenebutenolidase: BTO02_01535, BTO02_20250.
- trans-4-Carboxymethylenebut-2-en-4-olide <=> 2-Maleylacetate. trans-4-Carboxymethylenebut-2-en-4-olide + H2O <=> 2-Maleylacetate (R06838, EC 3.1.1.45). Catalysed by carboxymethylenebutenolidase: BTO02_01535, BTO02_20250.
- Urea-1-carboxylate <=> CO2. Urea-1-carboxylate + H2O <=> 2 CO2 + 2 Ammonia (R00005, EC 3.5.1.54). Catalysed by allophanate hydrolase: BTO02_08580.
- Biuret <=> Urea-1-carboxylate. Biuret + H2O <=> Urea-1-carboxylate + Ammonia (R05563, EC 3.5.1.84). Catalysed by biuret amidohydrolase: BTO02_25570.
- N-Cyclohexylformamide <=> Cyclohexyl isocyanide. N-Cyclohexylformamide <=> Cyclohexyl isocyanide + H2O (R05771, EC 4.2.1.103). Catalysed by cyclohexyl-isocyanide hydratase: BTO02_25970.
- 2,5-Dichloro-carboxymethylenebut-2-en-4-olide <=> 2,5-Dichloro-4-oxohex-2-enedioate. 2,5-Dichloro-carboxymethylenebut-2-en-4-olide + H2O <=> 2,5-Dichloro-4-oxohex-2-enedioate (R06835, EC 3.1.1.45). Catalysed by carboxymethylenebutenolidase: BTO02_01535, BTO02_20250.
- 4-Hydroxyphenacyl alcohol <=> 4-Hydroxybenzoate. 4-Hydroxyphenacyl alcohol + Oxygen <=> 4-Hydroxybenzoate + Formate (R01305, EC 1.13.11.41). Catalysed by 2,4'-dihydroxyacetophenone dioxygenase: BTO02_06500.
- 1-Hydroxymethylnaphthalene <=> 1-Naphthaldehyde. 1-Hydroxymethylnaphthalene + NAD+ <=> 1-Naphthaldehyde + NADH + H+ (R06917, EC 1.1.1.1). Catalysed by S-(hydroxymethyl)glutathione dehydrogenase / alcohol dehydrogenase: BTO02_03615; alcohol dehydrogenase, propanol-preferring: BTO02_06045, BTO02_21470.
- (2-Naphthyl)methanol <=> 2-Naphthaldehyde. (2-Naphthyl)methanol + NAD+ <=> 2-Naphthaldehyde + NADH + H+ (R06927, EC 1.1.1.1). Catalysed by S-(hydroxymethyl)glutathione dehydrogenase / alcohol dehydrogenase: BTO02_03615; alcohol dehydrogenase, propanol-preferring: BTO02_06045, BTO02_21470.
- Phenylacetonitrile <=> 2-Phenylacetamide. Phenylacetonitrile + H2O <=> 2-Phenylacetamide (R07854, EC 4.2.1.84). Catalysed by nitrile hydratase subunit alpha: BTO02_11125, BTO02_23870; nitrile hydratase subunit beta: BTO02_11130, BTO02_23865.
- 2-Phenylacetamide <=> Phenylacetic acid. 2-Phenylacetamide + H2O <=> Phenylacetic acid + Ammonia (R02540, EC 3.5.1.4). Catalysed by amidase: BTO02_01530, amiE, BTO02_25870, BTO02_26740, BTO02_29190, BTO02_29195, BTO02_30655.
- Phenylacetonitrile <=> Phenylacetic acid. Phenylacetonitrile + 2 H2O <=> Phenylacetic acid + Ammonia (R07855, EC 3.5.5.1). Catalysed by nitrilase: BTO02_00325, BTO02_04855, BTO02_28980.
- beta-1,2,3,4,5,6-Hexachlorocyclohexane <=> beta-2,3,4,5,6-Pentachlorocyclohexanol. beta-1,2,3,4,5,6-Hexachlorocyclohexane + H2O <=> beta-2,3,4,5,6-Pentachlorocyclohexanol + Hydrochloric acid (R07669, EC 3.8.1.5). Catalysed by haloalkane dehalogenase: BTO02_09990.
- beta-2,3,4,5,6-Pentachlorocyclohexanol <=> beta-2,3,5,6-Tetrachloro-1,4-cyclohexanediol. beta-2,3,4,5,6-Pentachlorocyclohexanol + H2O <=> beta-2,3,5,6-Tetrachloro-1,4-cyclohexanediol + Hydrochloric acid (R07670, EC 3.8.1.5). Catalysed by haloalkane dehalogenase: BTO02_09990.
- Bromoxynil <=> 3,5-Dibromo-4-hydroxybenzamide. Bromoxynil + H2O <=> 3,5-Dibromo-4-hydroxybenzamide (R07780, EC 4.2.1.84). Catalysed by nitrile hydratase subunit alpha: BTO02_11125, BTO02_23870; nitrile hydratase subunit beta: BTO02_11130, BTO02_23865.
- Benzonitrile <=> Benzoate. Benzonitrile + 2 H2O <=> Benzoate + Ammonia (R05591, EC 3.5.5.1). Catalysed by nitrilase: BTO02_00325, BTO02_04855, BTO02_28980.
- Benzonitrile <=> Benzamide. Benzonitrile + H2O <=> Benzamide (R05596, EC 4.2.1.84). Catalysed by nitrile hydratase subunit alpha: BTO02_11125, BTO02_23870; nitrile hydratase subunit beta: BTO02_11130, BTO02_23865.
- Benzamide <=> Benzoate. Benzamide + H2O <=> Benzoate + Ammonia (R05590, EC 3.5.1.4). Catalysed by amidase: BTO02_01530, amiE, BTO02_25870, BTO02_26740, BTO02_29190, BTO02_29195, BTO02_30655.
- Trinitrotoluene <=> 4-Hydroxylamino-2,6-dinitrotoluene. Trinitrotoluene + 2 NADPH + 2 H+ <=> 4-Hydroxylamino-2,6-dinitrotoluene + 2 NADP+ + H2O (R08014, EC 1.-.-.-). Catalysed by N-ethylmaleimide reductase: BTO02_25925.
- Trinitrotoluene <=> 4-Hydroxylamino-2,6-dinitrotoluene. Trinitrotoluene + 2 NADH + 2 H+ <=> 4-Hydroxylamino-2,6-dinitrotoluene + 2 NAD+ + H2O (R08017, EC 1.-.-.-). Catalysed by N-ethylmaleimide reductase: BTO02_25925.
- Trinitrotoluene <=> 2-Hydroxylamino-4,6-dinitrotoluene. Trinitrotoluene + 2 NADH + 2 H+ <=> 2-Hydroxylamino-4,6-dinitrotoluene + 2 NAD+ + H2O (R08042, EC 1.-.-.-). Catalysed by N-ethylmaleimide reductase: BTO02_25925.
- 5-Fluoromuconolactone <=> 2-Maleylacetate. 5-Fluoromuconolactone + H2O <=> 2-Maleylacetate + Hydrofluoric acid (R08120, EC 3.1.1.45). Catalysed by carboxymethylenebutenolidase: BTO02_01535, BTO02_20250.
- 4-Fluoromuconolactone <=> 2-Maleylacetate. 4-Fluoromuconolactone + H2O <=> 2-Maleylacetate + Hydrofluoric acid (R08121, EC 3.1.1.45). Catalysed by carboxymethylenebutenolidase: BTO02_01535, BTO02_20250.
- L-Fucose <=> L-Fucono-1,5-lactone. L-Fucose + NAD+ <=> L-Fucono-1,5-lactone + NADH + H+ (R08926, EC 1.1.1.122). Catalysed by D-threo-aldose 1-dehydrogenase: BTO02_01100, BTO02_05520, BTO02_20900, BTO02_22970.
- L-Fucono-1,5-lactone <=> L-Fuconate. L-Fucono-1,5-lactone + H2O <=> L-Fuconate (R10689, EC 3.1.1.120). Catalysed by L-fucono-1,5-lactonase: BTO02_20895.
- 2-Dehydro-3-deoxy-L-fuconate <=> 2,4-Diketo-3-deoxy-L-fuconate. 2-Dehydro-3-deoxy-L-fuconate + NAD+ <=> 2,4-Diketo-3-deoxy-L-fuconate + NADH + H+ (R10690, EC 1.1.1.434). Catalysed by 2-dehydro-3-deoxy-L-fuconate 4-dehydrogenase: BTO02_20890.
- 2,3,5-Trichlorodienelactone <=> 2,3,5-Trichloromaleylacetate. 2,3,5-Trichlorodienelactone + H2O <=> 2,3,5-Trichloromaleylacetate (R09136, EC 3.1.1.45). Catalysed by carboxymethylenebutenolidase: BTO02_01535, BTO02_20250.
- 3-Chloro-2-methyldienelactone <=> 3-Chloro-2-methylmaleylacetate. 3-Chloro-2-methyldienelactone + H2O <=> 3-Chloro-2-methylmaleylacetate (R09220, EC 3.1.1.45). Catalysed by carboxymethylenebutenolidase: BTO02_01535, BTO02_20250.
- 2-Chloro-5-methyl-cis-dienelactone <=> 2-Chloro-5-methylmaleylacetate. 2-Chloro-5-methyl-cis-dienelactone + H2O <=> 2-Chloro-5-methylmaleylacetate (R09222, EC 3.1.1.45). Catalysed by carboxymethylenebutenolidase: BTO02_01535, BTO02_20250.
- 3-O-Methylgallate <=> 2-Pyrone-4,6-dicarboxylate. 3-O-Methylgallate + Oxygen <=> 2-Pyrone-4,6-dicarboxylate + Methanol (R04280, EC 1.13.11.8). Catalysed by protocatechuate 4,5-dioxygenase, alpha chain: BTO02_23045; protocatechuate 4,5-dioxygenase, beta chain: BTO02_23050.
- Gallate <=> (1E)-4-Oxobut-1-ene-1,2,4-tricarboxylate. Gallate + Oxygen <=> (1E)-4-Oxobut-1-ene-1,2,4-tricarboxylate (R09565, EC 1.13.11.8). Catalysed by protocatechuate 4,5-dioxygenase, alpha chain: BTO02_23045; protocatechuate 4,5-dioxygenase, beta chain: BTO02_23050.
- 3-O-Methylgallate <=> 4-Carboxy-2-hydroxy-6-methoxy-6-oxohexa-2,4-dienoate. 3-O-Methylgallate + Oxygen <=> 4-Carboxy-2-hydroxy-6-methoxy-6-oxohexa-2,4-dienoate (R09272, EC 1.13.11.8). Catalysed by protocatechuate 4,5-dioxygenase, alpha chain: BTO02_23045; protocatechuate 4,5-dioxygenase, beta chain: BTO02_23050.
- Ethanol <=> Acetaldehyde. Ethanol + Ubiquinone <=> Acetaldehyde + Ubiquinol (R09479, EC 1.1.5.5). Catalysed by alcohol dehydrogenase (quinone), cytochrome c subunit: BTO02_08210, BTO02_30925.
- 1D-chiro-Inositol <=> 1-Keto-D-chiro-inositol. 1D-chiro-Inositol + NAD+ <=> 1-Keto-D-chiro-inositol + NADH + H+ (R09951, EC 1.1.1.369). Catalysed by myo-inositol 2-dehydrogenase / D-chiro-inositol 1-dehydrogenase: BTO02_14715, BTO02_14720.
- Methanesulfonic acid <=> Sulfite. Methanesulfonic acid + Reduced FMN + Oxygen <=> FMN + Sulfite + H2O + Formaldehyde (R10206, EC 1.14.14.34, 1.14.14.5). Catalysed by FMN reductase: BTO02_31925; alkanesulfonate monooxygenase: BTO02_12985.
- L-Rhamnose <=> L-Rhamnono-1,4-lactone. L-Rhamnose + NADP+ <=> L-Rhamnono-1,4-lactone + NADPH + H+ (R10788, EC 1.1.1.377, 1.1.1.378). Catalysed by L-rhamnose 1-dehydrogenase: BTO02_31830.
- L-Rhamnose <=> L-Rhamnono-1,4-lactone. L-Rhamnose + NAD+ <=> L-Rhamnono-1,4-lactone + NADH + H+ (R10995, EC 1.1.1.378). Catalysed by L-rhamnose 1-dehydrogenase: BTO02_31830.
- 2,4-Dimethylphenol <=> 4-Hydroxy-3-methylbenzaldehyde. 2,4-Dimethylphenol + 4 Oxidized azurin + H2O <=> 4-Hydroxy-3-methylbenzaldehyde + 4 Reduced azurin + 4 H+ (R11194, EC 1.17.9.1). Catalysed by 4-cresol dehydrogenase (hydroxylating) flavoprotein subunit: BTO02_13235.
- 3,24-Dioxocholest-4-en-26-oyl-CoA <=> 3-Oxochol-4-en-24-oyl-CoA. 3,24-Dioxocholest-4-en-26-oyl-CoA + CoA <=> 3-Oxochol-4-en-24-oyl-CoA + Propanoyl-CoA (R13467, EC 2.3.1.16). Catalysed by acetyl-CoA acyltransferase: BTO02_03040.
- 3,22-Dioxochol-4-en-24-oyl-CoA <=> 3-Oxopregnene-20-carboxyl-CoA. 3,22-Dioxochol-4-en-24-oyl-CoA + CoA <=> 3-Oxopregnene-20-carboxyl-CoA + Acetyl-CoA (R13471, EC 2.3.1.16). Catalysed by acetyl-CoA acyltransferase: BTO02_03040.
- 3-[(3aS,4S,5R,7aS)-5-Hydroxy-7a-methyl-1-oxooctahydro-1H-inden-4-yl]-3-oxopropanoyl-CoA <=> (3aS,4S,5R,7aS)-5-Hydroxy-7a-methyl-1-oxooctahydro-1H-indene-4-carboxyl-CoA + Acetyl-CoA. 3-[(3aS,4S,5R,7aS)-5-Hydroxy-7a-methyl-1-oxooctahydro-1H-inden-4-yl]-3-oxopropanoyl-CoA + CoA <=> (3aS,4S,5R,7aS)-5-Hydroxy-7a-methyl-1-oxooctahydro-1H-indene-4-carboxyl-CoA + Acetyl-CoA (R13479, EC 2.3.1.16). Catalysed by acetyl-CoA acyltransferase: BTO02_03040.
- 9-Carboxy-6-methyl-3,7-dioxononanoyl-CoA <=> 7-Carboxy-4-methyl-5-oxoheptanoyl-CoA. 9-Carboxy-6-methyl-3,7-dioxononanoyl-CoA + CoA <=> 7-Carboxy-4-methyl-5-oxoheptanoyl-CoA + Acetyl-CoA (R13483, EC 2.3.1.16). Catalysed by acetyl-CoA acyltransferase: BTO02_03040.
- Guanidine <=> Carboxyguanidine. ATP + Guanidine + HCO3- <=> ADP + Orthophosphate + Carboxyguanidine (R13626, EC 6.3.4.26). Catalysed by urea/guanidine carboxylase: BTO02_08575.
- Carboxyguanidine <=> Urea-1-carboxylate. Carboxyguanidine + H2O <=> Urea-1-carboxylate + Ammonia (R13628, EC 3.5.1.140). Catalysed by carboxyguanidine deiminase: BTO02_08565; carboxyguanidine deiminase: BTO02_08570.

Other genes on the map:
- BTO02_32260: ribose ABC transporter [K02431; EC 5.1.3.29]

This pathway is Microbial metabolism in diverse environments - Paraburkholderia sp. SOS3.
KEGG pathway para01120

Modules complete in this genome:
- Pentose phosphate pathway (Pentose phosphate cycle) (M00004)
- Pentose phosphate pathway, oxidative phase, glucose-6P => ribulose-5P (M00006)
- Pentose phosphate pathway, non-oxidative phase, fructose-6P => ribose-5P (M00007)
- Entner-Doudoroff pathway, glucose-6P => glyceraldehyde-3P + pyruvate (M00008)
- Assimilatory nitrate reduction, nitrate => ammonia (M00531)
- Phosphate acetyltransferase-acetate kinase pathway, acetyl-CoA => acetate (M00579)
- CAM (Crassulacean acid metabolism), dark (M00168)
- Reductive pentose phosphate cycle (Calvin cycle) (M00165)
- Ectoine degradation, ectoine => aspartate (M00919)
- Methylcitrate cycle (M00982)
